cochliobolus_maize_leaf_community (niazchebuet/mazie_CH): Naphthalene degradation
Organism: an organism or community that the file does not name
83 reactions and 12 genes.
The model file names no subsystems; reactions are grouped by the subsystem or pathway that their identifiers have in BiGG, VMH, KEGG or MetaCyc, so a group may be only a fragment of its pathway.

- Salicylaldehyde + H2O + NAD <-> Salicylate + H+ + NADH in the mitochondrion. salicylaldehyde NAD+ oxidoreductase, encoded by GRMZM2G071021.
- Salicylaldehyde + H2O + NAD <-> H+ + NADH + Salicylate in the compartment p. salicylaldehyde NAD+ oxidoreductase, encoded by GRMZM2G071021.
- Salicylaldehyde + H2O + NAD <-> Salicylate + H+ + NADH in the compartment x. salicylaldehyde NAD+ oxidoreductase, encoded by GRMZM2G071021.
- Salicylaldehyde + H2O + NAD <-> Salicylate + H+ + NADH in the nucleus. salicylaldehyde NAD+ oxidoreductase, encoded by GRMZM2G071021.
- Salicylaldehyde + H2O + NAD <-> NADH + H+ + Salicylate in the q. salicylaldehyde NAD+ oxidoreductase, encoded by GRMZM2G071021.
- Naphthalene-1,2-Diol + Oxygen <-> 2-Hydroxychromene-2-Carboxylate in the mitochondrion. naphthalene-1,2-diol oxygen oxidoreductase, encoded by GRMZM2G062056.
- Trans-O-Hydroxybenzylidenepyruvate <-> 2-Hydroxychromene-2-Carboxylate in the mitochondrion. 2-hydroxy-2H-chromene-2-carboxylate---(3E)-4-(2-hydroxyphenyl)-2-oxobut-3-enoate isomerase, no gene assigned.
- Naphthalene-1,2-Diol + Oxygen <-> 2-Hydroxychromene-2-Carboxylate in the compartment p. naphthalene-1,2-diol oxygen oxidoreductase, encoded by GRMZM2G062056.
- Trans-O-Hydroxybenzylidenepyruvate <-> 2-Hydroxychromene-2-Carboxylate in the compartment p. 2-hydroxy-2H-chromene-2-carboxylate---(3E)-4-(2-hydroxyphenyl)-2-oxobut-3-enoate isomerase, no gene assigned.
- Naphthalene-1,2-Diol + Oxygen <-> 2-Hydroxychromene-2-Carboxylate in the compartment x. naphthalene-1,2-diol oxygen oxidoreductase, encoded by GRMZM2G062056.
- Trans-O-Hydroxybenzylidenepyruvate <-> 2-Hydroxychromene-2-Carboxylate in the compartment x. 2-hydroxy-2H-chromene-2-carboxylate---(3E)-4-(2-hydroxyphenyl)-2-oxobut-3-enoate isomerase, no gene assigned.
- Naphthalene-1,2-Diol + Oxygen <-> 2-Hydroxychromene-2-Carboxylate in the nucleus. naphthalene-1,2-diol oxygen oxidoreductase, encoded by GRMZM2G062056.
- Trans-O-Hydroxybenzylidenepyruvate <-> 2-Hydroxychromene-2-Carboxylate in the nucleus. 2-hydroxy-2H-chromene-2-carboxylate---(3E)-4-(2-hydroxyphenyl)-2-oxobut-3-enoate isomerase, no gene assigned.
- Naphthalene-1,2-Diol + Oxygen <-> 2-Hydroxychromene-2-Carboxylate in the q. naphthalene-1,2-diol oxygen oxidoreductase, encoded by GRMZM2G062056.
- Trans-O-Hydroxybenzylidenepyruvate <-> 2-Hydroxychromene-2-Carboxylate in the q. 2-hydroxy-2H-chromene-2-carboxylate---(3E)-4-(2-hydroxyphenyl)-2-oxobut-3-enoate isomerase, no gene assigned.
- Naphthyl-2-Methyl-Succinyl-CoA -> Naphthyl-2-Methylene-Succinyl-CoA + 2 H+ in the cytosol. rxn04714, encoded by GRMZM2G449033.
- Naphthyl-2-Methyl-Succinyl-CoA -> Naphthyl-2-Methylene-Succinyl-CoA + 2 H+ in the compartment p. rxn04714, encoded by GRMZM2G449033.
- H2O + Naphthyl-2-Methylene-Succinyl-CoA <-> Naphthyl-2-Hydroxymethyl-Succinyl CoA in the compartment p. rxn04715, encoded by GRMZM2G024482.
- Naphthyl-2-Hydroxymethyl-Succinyl CoA -> Naphthyl-2-Oxomethyl-Succinyl-CoA + 2 H+ in the compartment p. rxn04716, encoded by GRMZM2G431708 or GRMZM2G041694.
- CoA + Naphthyl-2-Oxomethyl-Succinyl-CoA -> 2-Naphthoyl-CoA + Suc-CoA in the compartment p. rxn04717, encoded by GRMZM2G075145.
- H2O + 2-Naphthoyl-CoA <-> CoA + 2-Naphthoic Acid in the compartment p. rxn07671, no gene assigned.
- H2O + NAD + 2-Naphthaldehyde <-> 2-Naphthoic Acid + H+ + NADH in the compartment p. rxn04737, encoded by GRMZM2G071021.
- Naphthyl-2-Methyl-Succinyl-CoA -> Naphthyl-2-Methylene-Succinyl-CoA + 2 H+ in the d. rxn04714, encoded by GRMZM2G449033.
- Naphthyl-2-Methyl-Succinyl-CoA -> Naphthyl-2-Methylene-Succinyl-CoA + 2 H+ in the q. rxn04714, encoded by GRMZM2G449033.
- H2O + Naphthyl-2-Methylene-Succinyl-CoA <-> Naphthyl-2-Hydroxymethyl-Succinyl CoA in the q. rxn04715, encoded by GRMZM2G024482.
- Naphthyl-2-Hydroxymethyl-Succinyl CoA -> Naphthyl-2-Oxomethyl-Succinyl-CoA + 2 H+ in the q. rxn04716, encoded by GRMZM2G431708 or GRMZM2G041694.
- CoA + Naphthyl-2-Oxomethyl-Succinyl-CoA -> 2-Naphthoyl-CoA + Suc-CoA in the q. rxn04717, encoded by GRMZM2G075145.
- H2O + 2-Naphthoyl-CoA <-> CoA + 2-Naphthoic Acid in the q. rxn07671, no gene assigned.
- H2O + NAD + 2-Naphthaldehyde <-> 2-Naphthoic Acid + NADH + H+ in the q. rxn04737, encoded by GRMZM2G071021.
- Naphthyl-2-Hydroxymethyl-Succinyl CoA -> Naphthyl-2-Oxomethyl-Succinyl-CoA + 2 H+ in the cytosol. rxn04716, encoded by GRMZM2G431708 or GRMZM2G041694.
- CoA + Naphthyl-2-Oxomethyl-Succinyl-CoA -> 2-Naphthoyl-CoA + Suc-CoA in the cytosol. rxn04717, encoded by GRMZM2G075145.
- H2O + 2-Naphthoyl-CoA <-> CoA + 2-Naphthoic Acid in the cytosol. rxn07671, no gene assigned.
- H2O + NAD + 2-Naphthaldehyde <-> 2-Naphthoic Acid + H+ + NADH in the cytosol. rxn04737, encoded by GRMZM2G071021.
- Naphthyl-2-Hydroxymethyl-Succinyl CoA -> Naphthyl-2-Oxomethyl-Succinyl-CoA + 2 H+ in the d. rxn04716, encoded by GRMZM2G431708 or GRMZM2G041694.
- CoA + Naphthyl-2-Oxomethyl-Succinyl-CoA -> 2-Naphthoyl-CoA + Suc-CoA in the d. rxn04717, encoded by GRMZM2G075145.
- H2O + 2-Naphthoyl-CoA <-> CoA + 2-Naphthoic Acid in the d. rxn07671, no gene assigned.
- H2O + NAD + 2-Naphthaldehyde <-> 2-Naphthoic Acid + H+ + NADH in the d. rxn04737, encoded by GRMZM2G071021.
- 1,2-Dihydroxy-8-Methylnaphthalene + Oxygen <-> 2-Hydroxy-8-Methylchromene-2-Carboxylate in the cytosol. rxn04720, encoded by GRMZM2G148194.
- 1,2-Dihydroxy-8-Methylnaphthalene + Oxygen <-> 2-Hydroxy-8-Methylchromene-2-Carboxylate in the compartment p. rxn04720, encoded by GRMZM2G148194.
- 1,2-Dihydroxy-8-Methylnaphthalene + Oxygen <-> 2-Hydroxy-8-Methylchromene-2-Carboxylate in the d. rxn04720, encoded by GRMZM2G148194.
- 1,2-Dihydroxy-8-Methylnaphthalene + Oxygen <-> 2-Hydroxy-8-Methylchromene-2-Carboxylate in the q. rxn04720, encoded by GRMZM2G148194.
- 2-Hydroxy-3-Methylbenzalpyruvate + H2O <-> 3-Methylsalicylaldehyde + Pyruvate in the compartment p. rxn04722, encoded by GRMZM2G024482.
- Pyruvate + Salicylaldehyde <-> Trans-O-Hydroxybenzylidenepyruvate + H2O in the compartment p. (3E)-4-(2-hydroxyphenyl)-2-oxobut-3-enoate hydro-lyase, encoded by GRMZM2G024482.
- 2-Hydroxy-3-Methylbenzalpyruvate + H2O <-> 3-Methylsalicylaldehyde + Pyruvate in the q. rxn04722, encoded by GRMZM2G024482.
- Pyruvate + Salicylaldehyde <-> Trans-O-Hydroxybenzylidenepyruvate + H2O in the q. (3E)-4-(2-hydroxyphenyl)-2-oxobut-3-enoate hydro-lyase, encoded by GRMZM2G024482.
- 3-Methylsalicylaldehyde + H2O + NAD <-> 3-Methylsalicylate + H+ + NADH in the cytosol. rxn04723, encoded by GRMZM2G071021.
- 3-Methylsalicylaldehyde + H2O + NAD <-> 3-Methylsalicylate + H+ + NADH in the d. rxn04723, encoded by GRMZM2G071021.
- 1-Methylnaphthalene + Oxygen + H+ + NADH <-> 1-Hydroxymethylnaphthalene + H2O + NAD in the cytosol. rxn04725, encoded by GRMZM2G141383.
- NAD + 1-Hydroxymethylnaphthalene -> H+ + NADH + 1-Naphthaldehyde in the cytosol. 1-hydroxymethylnaphthalene NAD+ oxidoreductase, encoded by GRMZM2G397055 or GRMZM2G379044.
- H2O + NAD + 1-Naphthaldehyde -> H+ + NADH + 1-Naphthoic Acid in the cytosol. rxn04727, encoded by GRMZM2G071021.
- 1-Methylnaphthalene + H+ + NADH + Oxygen <-> 1-Hydroxymethylnaphthalene + H2O + NAD in the compartment p. rxn04725, encoded by GRMZM2G141383.
- NAD + 1-Hydroxymethylnaphthalene -> 1-Naphthaldehyde + H+ + NADH in the compartment p. 1-hydroxymethylnaphthalene NAD+ oxidoreductase, encoded by GRMZM2G397055 or GRMZM2G379044.
- H2O + NAD + 1-Naphthaldehyde -> 1-Naphthoic Acid + H+ + NADH in the compartment p. rxn04727, encoded by GRMZM2G071021.
- 1-Methylnaphthalene + Oxygen + H+ + NADH <-> 1-Hydroxymethylnaphthalene + H2O + NAD in the d. rxn04725, encoded by GRMZM2G141383.
- NAD + 1-Hydroxymethylnaphthalene -> H+ + NADH + 1-Naphthaldehyde in the d. 1-hydroxymethylnaphthalene NAD+ oxidoreductase, encoded by GRMZM2G397055 or GRMZM2G379044.
- H2O + NAD + 1-Naphthaldehyde -> H+ + NADH + 1-Naphthoic Acid in the d. rxn04727, encoded by GRMZM2G071021.
- 1-Methylnaphthalene + NADH + H+ + Oxygen <-> 1-Hydroxymethylnaphthalene + H2O + NAD in the q. rxn04725, encoded by GRMZM2G141383.
- NAD + 1-Hydroxymethylnaphthalene -> 1-Naphthaldehyde + NADH + H+ in the q. 1-hydroxymethylnaphthalene NAD+ oxidoreductase, encoded by GRMZM2G397055 or GRMZM2G379044.
- H2O + NAD + 1-Naphthaldehyde -> 1-Naphthoic Acid + NADH + H+ in the q. rxn04727, encoded by GRMZM2G071021.
- Cis-1,2-Dihydroxy-1,2-Dihydro-8-Carboxynaphthalene -> 1,2-Dihydroxy-8-Carboxynaphthalene in the cytosol. rxn04729, encoded by GRMZM2G431708 or GRMZM2G041694.
- Oxygen + 1,2-Dihydroxy-8-Carboxynaphthalene <-> 2-Carboxy-2-Hydroxy-8-Carboxychromene in the cytosol. rxn04730, encoded by GRMZM2G148194.
- Cis-1,2-Dihydroxy-1,2-Dihydro-8-Carboxynaphthalene -> 1,2-Dihydroxy-8-Carboxynaphthalene in the compartment p. rxn04729, encoded by GRMZM2G431708 or GRMZM2G041694.
- Oxygen + 1,2-Dihydroxy-8-Carboxynaphthalene <-> 2-Carboxy-2-Hydroxy-8-Carboxychromene in the compartment p. rxn04730, encoded by GRMZM2G148194.
- Cis-1,2-Dihydroxy-1,2-Dihydro-8-Carboxynaphthalene -> 1,2-Dihydroxy-8-Carboxynaphthalene in the d. rxn04729, encoded by GRMZM2G431708 or GRMZM2G041694.
- Oxygen + 1,2-Dihydroxy-8-Carboxynaphthalene <-> 2-Carboxy-2-Hydroxy-8-Carboxychromene in the d. rxn04730, encoded by GRMZM2G148194.
- Cis-1,2-Dihydroxy-1,2-Dihydro-8-Carboxynaphthalene -> 1,2-Dihydroxy-8-Carboxynaphthalene in the q. rxn04729, encoded by GRMZM2G431708 or GRMZM2G041694.
- Oxygen + 1,2-Dihydroxy-8-Carboxynaphthalene <-> 2-Carboxy-2-Hydroxy-8-Carboxychromene in the q. rxn04730, encoded by GRMZM2G148194.
- 2-Hydroxyisophthalic Acid -> Salicylate + CO2 in the cytosol. rxn04734, encoded by GRMZM2G042269.
- 2-Hydroxyisophthalic Acid -> CO2 + Salicylate in the compartment p. rxn04734, encoded by GRMZM2G042269.
- 2-Hydroxyisophthalic Acid -> Salicylate + CO2 in the d. rxn04734, encoded by GRMZM2G042269.
- 2-Hydroxyisophthalic Acid -> CO2 + Salicylate in the q. rxn04734, encoded by GRMZM2G042269.
- 2-Methylnaphthalene + Oxygen + H+ + NADH <-> (2-Naphthyl)Methanol + H2O + NAD in the cytosol. rxn04735, encoded by GRMZM2G141383.
- NAD + (2-Naphthyl)Methanol -> 2-Naphthaldehyde + H+ + NADH in the cytosol. (2-naphthyl)methanol NAD+ oxidoreductase, encoded by GRMZM2G397055 or GRMZM2G379044.
- 2-Methylnaphthalene + H+ + NADH + Oxygen <-> (2-Naphthyl)Methanol + H2O + NAD in the compartment p. rxn04735, encoded by GRMZM2G141383.
- NAD + (2-Naphthyl)Methanol -> 2-Naphthaldehyde + H+ + NADH in the compartment p. (2-naphthyl)methanol NAD+ oxidoreductase, encoded by GRMZM2G397055 or GRMZM2G379044.
- 2-Methylnaphthalene + Oxygen + H+ + NADH <-> (2-Naphthyl)Methanol + H2O + NAD in the d. rxn04735, encoded by GRMZM2G141383.
- NAD + (2-Naphthyl)Methanol -> 2-Naphthaldehyde + H+ + NADH in the d. (2-naphthyl)methanol NAD+ oxidoreductase, encoded by GRMZM2G397055 or GRMZM2G379044.
- 2-Methylnaphthalene + NADH + H+ + Oxygen <-> (2-Naphthyl)Methanol + H2O + NAD in the q. rxn04735, encoded by GRMZM2G141383.
- NAD + (2-Naphthyl)Methanol -> 2-Naphthaldehyde + NADH + H+ in the q. (2-naphthyl)methanol NAD+ oxidoreductase, encoded by GRMZM2G397055 or GRMZM2G379044.
- Cis-1,2-Dihydroxy-1,2-Dihydro-7-Methylnaphthalene <-> 4-Methylsalicylate in the cytosol. rxn04747, no gene assigned.
- Cis-1,2-Dihydroxy-1,2-Dihydro-7-Methylnaphthalene <-> 4-Methylsalicylate in the compartment p. rxn04747, no gene assigned.
- Cis-1,2-Dihydroxy-1,2-Dihydro-7-Methylnaphthalene <-> 4-Methylsalicylate in the d. rxn04747, no gene assigned.
- Cis-1,2-Dihydroxy-1,2-Dihydro-7-Methylnaphthalene <-> 4-Methylsalicylate in the q. rxn04747, no gene assigned.

Genes: GRMZM2G071021, GRMZM2G062056, GRMZM2G024482, GRMZM2G449033, GRMZM2G431708, GRMZM2G041694, GRMZM2G075145, GRMZM2G148194, GRMZM2G141383, GRMZM2G397055, GRMZM2G379044, GRMZM2G042269